Organism: Escherichia coli UMN026
Category: Metabolite Pathway / Metabolic

Summary:
Phospholipids are membrane components in E. coli. The major phospholipids of E. coli are phosphatidylethanolamine, phosphatidylglycerol, and cardiolipin. All phospholipids contain sn-glycerol-3-phosphate esterified with fatty acids at the sn-1 and sn-2 positions. The reaction starts from a glycerone phosphate (dihydroxyacetone phosphate) produced in glycolysis. The glycerone phosphate is transformed into an sn-glycerol 3-phosphate (glycerol 3 phosphate) by NADPH-driven glycerol-3-phosphate dehydrogenase. sn-Glycerol 3-phosphate is transformed to a 1-acyl-sn-glycerol 3-phosphate (lysophosphatidic acid). This can be achieved by an sn-glycerol-3-phosphate acyltransferase that interacts either with a long-chain acyl-CoA or with an acyl-[acp]. The 1-acyl-sn-glycerol 3-phosphate is transformed into a 1,2-diacyl-sn-glycerol 3-phosphate (phosphatidic acid) through a 1-acylglycerol-3-phosphate O-acyltransferase. This compound is then converted into a CPD-diacylglycerol through a CTP phosphatidate cytididyltransferase. CPD-diacylglycerol can be transformed either into an L-1-phosphatidylserine or an L-1-phosphatidylglycerol-phosphate through a phosphatidylserine synthase or a phosphatidylglycerophosphate synthase, respectively. The L-1-phosphatidylserine transforms into L-1-phosphatidylethanolamine through a phosphatidylserine decarboxylase. On the other hand, L-1-phosphatidylglycerol-phosphate gets transformed into an L-1-phosphatidyl-glycerol through a phosphatidylglycerophosphatase. These 2 products combine to produce a cardiolipin and an ethanolamine. The L-1 phosphatidyl-glycerol can also interact with cardiolipin synthase resulting in a glycerol and a cardiolipin.

References:
PMID 8041620, PMID 9278503, PMID 16738553, PMID 10074094, PMID 6251087, PMID 6997313, PMID 1557036, PMID 2995358, PMID 2002065, PMID 9205837, PMID 3042771, PMID 7610040, PMID 3003065, PMID 8195097, PMID 9097040, PMID 2846511, PMID 8940025

Pathway: Phospholipid Biosynthesis CL(10:0/18:1(9Z)/10:0/18:1(9Z)) (SMP0565873)